Nitrotoluene degradation in Helicobacter pylori UM066
Subsystem of 1321940.5 (emmamglass/Bacterial_Pathogens_GENRE_Database), a genome-scale metabolic model of Helicobacter pylori UM066. It holds 4 reactions and 8 genes.
The model file names no subsystems; reactions are grouped by the subsystem or pathway that their identifiers have in BiGG, VMH, KEGG or MetaCyc, so a group may be only a fragment of its pathway.
The model names genes by KEGG entries, such as hpq:hp2017_09382. These are probably homologs, not this organism's own genes.

- Trinitrotoluene + 2 NADPH + 2 H+ <-> 4-Hydroxylamino-2,6-dinitrotoluene + 2 NADP + H2O in the cytosol. rxn07804 (EC 1.-.-.-), encoded by hpq:hp2017_09382 or mrs:Murru_2698.
- 2 NADH + 2 H+ + Trinitrotoluene <-> H2O + 2 NAD + 4-Hydroxylamino-2,6-dinitrotoluene in the cytosol. rxn07807 (EC 1.-.-.-), encoded by hpq:hp2017_09382 or mrs:Murru_2698.
- 2 NADH + 2 H+ + Trinitrotoluene <-> 2-Hydroxylamino-4,6-dinitrotoluene + H2O + 2 NAD in the cytosol. rxn07832 (EC 1.-.-.-), encoded by hpq:hp2017_09382 or mrs:Murru_2698.
- 2,4-Diamino-6-nitrotoluene <-> 2,4-Diamino-6-hydroxylaminotoluene in the cytosol. rxn07824 (EC 1.12.99.6, 1.2.7.1, 1.2.99.2), encoded by hpyu:K751_02090 or gsb:GSUB_15850 or hef:HPF16_1052 or ddf:DEFDS_0077 or hpyu:K751_02085 or hef:HPF16_1051.

Genes: hpq:hp2017_09382, mrs:Murru_2698, hpyu:K751_02090, gsb:GSUB_15850, hef:HPF16_1052, ddf:DEFDS_0077, hpyu:K751_02085, hef:HPF16_1051